AGORA 1.03 Enterobacter cancerogenus ATCC 35316: Sulfur metabolism
Organism: Enterobacter cancerogenus ATCC 35316
10 reactions and 12 genes.

- Menaquinol 8 + Phosphoadenosine phosphosulfate → 2 H+ + Menaquinone 8 + adenosine 3,5-bismonophosphate(4-) + Sulfite in the cytosol. Adenosine phosphosulfate reductase (Menaquinol), encoded by 500639.8.peg.3367.
- 3 Oxidized ferredoxin + 3 H2O + Hydrogen sulfide ⇌ 3 Reduced ferredoxin + 2 H+ + Sulfite in the cytosol. Sulfite reductase (ferredoxin), encoded by 500639.8.peg.3368 and 500639.8.peg.3369.
- hydrogen cyanide + thiosulfate(2-) ⇌ H+ + Sulfite + thiocyanate in the cytosol. Thiosulfate Sulfurtransferase, encoded by 500639.8.peg.3045.
- 2-Demethylmenaquinol 8 [cytosol] + Dimethyl sulfoxide [extracellular space] → 2-Demethylmenaquinone 8 [cytosol] + Dimethyl sulfide [extracellular space] + H2O [extracellular space]. Dimethyl sulfoxide reductase (2-demethylmenaquinone), encoded by HMPREF0864_00641 and HMPREF0864_00642 and HMPREF0864_00643.
- Dimethyl sulfoxide [extracellular space] + Menaquinol 8 [cytosol] → Dimethyl sulfide [extracellular space] + H2O [extracellular space] + Menaquinone 8 [cytosol]. Dimethyl sulfoxide reductase (Menaquinol), encoded by HMPREF0864_00641 and HMPREF0864_00642 and HMPREF0864_00643.
- ATP + GTP + H2O + sulfate → 5-adenylyl sulfate(2-) + GDP + phosphate + Diphosphate in the cytosol. Sulfate adenyltransferase (EC 2.7.7.4), encoded by 500639.8.peg.3363 and 500639.8.peg.3364.
- 2-Oxoglutarate + O2 + Taurine → Aminoacetaldehyde + CO2 + H+ + Sulfite + Succinate in the cytosol. Taurine dioxygenase (EC 1.14.11.17), encoded by 500639.8.peg.2829.
- Reduced FMN + O2 + Taurine → Aminoacetaldehyde + FMN + H2O + H+ + Sulfite in the cytosol. FMN-dependent monooxygenase taurine, encoded by 500639.8.peg.791.
- H2O + Phosphoadenosine phosphosulfate + Reduced thioredoxin → AMP + 2 H+ + phosphate + Sulfite + Oxidized thioredoxin in the cytosol. AMP,sulfite:thioredoxin-disulfide oxidoreductase(adenosine-5-phosphosulfate-forming), encoded by 500639.8.peg.3367.
- H+ + NADPH + Oxidized thioredoxin ⇌ NADP+ + Reduced thioredoxin in the cytosol. Thioredoxin reductase (EC 1.8.1.9), encoded by 500639.8.peg.746.